One subsystem of EDA (YiannisVasilas/Project), a genome-scale metabolic model of an organism or community that the file does not name: 4 reactions and 12 genes.
The model file names no subsystems; reactions are grouped by the subsystem or pathway that their identifiers have in BiGG, VMH, KEGG or MetaCyc, so a group may be only a fragment of its pathway.

- ATP + Formate + Tetrahydrofolate → 10-Formyltetrahydrofolate + ADP + Orthophosphate in the cytosol. formate--tetrahydrofolate ligase (EC 6.3.4.3), encoded by 131_57 or 86_18 or 73_55 or 73_53 or 12_6.
- 10-Formyltetrahydrofolate + H2O ⇌ Formate + H + Tetrahydrofolate in the cytosol. formyltetrahydrofolate deformylase (EC 3.5.1.10), encoded by 88_24 or 12_32 or 68_1.
- Glycine + NAD + Tetrahydrofolate → CO2 + 5,10-Methylenetetrahydrofolate + NADH + NH3 in the cytosol. glycine cleavage system aminomethyltransferase T (EC 1.4.4.2, 1.8.1.4, 2.1.2.10), encoded by 79_16 or 110_9 or 6_20 or 66_20.
- 5,10-Methylenetetrahydrofolate + NADP ⇌ 5,10-Methenyltetrahydrofolate + NADPH in the cytosol. bifunctional 5,10-methylene-tetrahydrofolate dehydrogenase/5,10-methylene-tetrahydrofolate cyclohydrolase (EC 1.5.1.5), encoded by 73_55 or 73_53.

Genes: 131_57, 86_18, 73_55, 73_53, 12_6, 88_24, 12_32, 68_1, 79_16, 110_9, 6_20, 66_20

Subsystem: Folate Metabolism